Path2Models BMID000000141752: alpha-Linolenic acid metabolism
Organism: Propionibacterium acnes TypeIA2 P.acn17
4 reactions and 2 genes.
The model assigns no subsystems; reactions are grouped by the KEGG pathway of their KEGG reaction, so a group may be only a fragment of its pathway. Arrows are two-way because the pipeline did not curate directions.

1. R07902 (MNXR60559_i), EC 3.1.2.20, 3.2.1.-
   H2O + jasmonoyl-CoA <-> H(+) + CoA + (+)-7-iso-jasmonate  (intracellular)
   Genes: MetaCyc_GJTL_1006_MONOMER

2. R07889 (MNXR17648_i), EC 4.2.1.17, 4.2.1.74
   H2O + OPC8-trans-2-enoyl-CoA <-> OPC8-3-hydroxyacyl-CoA  (intracellular)
   Genes: MetaCyc_GJTL_1850_MONOMER

3. R07893 (MNXR17652_i), EC 4.2.1.17, 4.2.1.74
   H2O + OPC6-trans-2-enoyl-CoA <-> OPC6-3-hydroxyacyl-CoA  (intracellular)
   Genes: MetaCyc_GJTL_1850_MONOMER

4. R07897 (MNXR17656_i), EC 4.2.1.17, 4.2.1.74
   H2O + OPC4-trans-2-enoyl-CoA <-> OPC4-3-hydroxyacyl-CoA  (intracellular)
   Genes: MetaCyc_GJTL_1850_MONOMER